One subsystem of 147206.0 (lanl/friendlyNets), a genome-scale metabolic model of Collinsella stercoris: 4 reactions and 7 genes.
The model file names no subsystems; reactions are grouped by the subsystem or pathway that their identifiers have in BiGG, VMH, KEGG or MetaCyc, so a group may be only a fragment of its pathway.

- Sedoheptulose 1,7-bisphosphate <=> D-Erythrose4-phosphate + Glycerone-phosphate in the cytosol. Sedoheptulose 1,7-bisphosphate D-glyceraldehyde-3-phosphate-lyase (EC 4.1.2.-, 4.1.2.13), encoded by NQ498_RS02725 or fba.
- D-fructose-6-phosphate + Glyceraldehyde3-phosphate <=> D-Xylulose5-phosphate + D-Erythrose4-phosphate in the cytosol. D-Fructose 6-phosphate:D-glyceraldehyde-3-phosphate glycolaldehyde transferase (EC 2.2.1.1), encoded by NQ498_RS04875 or NQ498_RS04715 or NQ498_RS04710 or NQ498_RS04870.
- Phosphate + D-fructose-6-phosphate => H2O + Acetylphosphate + D-Erythrose4-phosphate in the cytosol. D-fructose-6-phosphate D-erythrose-4-phosphate-lyase (adding phosphate; acetyl-phosphate-forming) (EC 4.1.2.22), encoded by NQ498_RS04975.
- Phosphate + 6-O-phosphonato-beta-D-fructofuranose => H2O + Acetylphosphate + D-Erythrose4-phosphate in the cytosol. D-fructose-6-phosphate D-erythrose-4-phosphate-lyase (adding phosphate, acetyl-phosphate-forming) (EC 4.1.2.22), no gene assigned.

Subsystem: Carbon fixation in photosynthetic organisms